A KEGG organism pathway
Organism: Pandoraea pnomenusa RB38 (Prokaryotes > Bacteria > Betaproteobacteria > Pandoraea) (part 2 of 9)
The steps and any description are KEGG's general ones. This genome's genes are matched to them by orthology.

Reaction sequence 7:
4. 5-(5-Phospho-D-ribosylaminoformimino)-1-(5-phosphoribosyl)-imidazole-4-carboxamide <=> N-(5'-Phospho-D-1'-ribulosylformimino)-5-amino-1-(5''-phospho-D-ribosyl)-4-imidazolecarboxamide (R04640, EC 5.3.1.16). Catalysed by phosphoribosylformimino-5-aminoimidazole carboxamide ribotide isomerase: DA70_18270.
5. N-(5'-Phospho-D-1'-ribulosylformimino)-5-amino-1-(5''-phospho-D-ribosyl)-4-imidazolecarboxamide <=> D-erythro-1-(Imidazol-4-yl)glycerol 3-phosphate. N-(5'-Phospho-D-1'-ribulosylformimino)-5-amino-1-(5''-phospho-D-ribosyl)-4-imidazolecarboxamide + L-Glutamine <=> D-erythro-1-(Imidazol-4-yl)glycerol 3-phosphate + 1-(5'-Phosphoribosyl)-5-amino-4-imidazolecarboxamide + L-Glutamate (R04558, EC 4.3.2.10). Catalysed by imidazole glycerol-phosphate synthase subunit HisF: DA70_17315, DA70_18275; imidazole glycerol-phosphate synthase subunit HisH: DA70_17310, hisH (DA70_18260).
6. D-erythro-1-(Imidazol-4-yl)glycerol 3-phosphate <=> 3-(Imidazol-4-yl)-2-oxopropyl phosphate. D-erythro-1-(Imidazol-4-yl)glycerol 3-phosphate <=> 3-(Imidazol-4-yl)-2-oxopropyl phosphate + H2O (R03457, EC 4.2.1.19). Catalysed by imidazoleglycerol-phosphate dehydratase: DA70_18250.
7. 3-(Imidazol-4-yl)-2-oxopropyl phosphate <=> L-Histidinol phosphate. L-Histidinol phosphate + 2-Oxoglutarate <=> 3-(Imidazol-4-yl)-2-oxopropyl phosphate + L-Glutamate (R03243, EC 2.6.1.9). Catalysed by histidinol-phosphate aminotransferase: DA70_06685, DA70_18245.
8. L-Histidinol phosphate <=> L-Histidinol. L-Histidinol phosphate + H2O <=> L-Histidinol + Orthophosphate (R03013, EC 3.1.3.15). Catalysed by histidinol-phosphatase: DA70_08540; histidinol-phosphatase: DA70_21120.
9. L-Histidinol <=> L-Histidinal. L-Histidinol + NAD+ <=> L-Histidinal + NADH + H+ (R03012, EC 1.1.1.23). Catalysed by histidinol dehydrogenase: DA70_18235.
10. L-Histidinal <=> L-Histidine. L-Histidinal + H2O + NAD+ <=> L-Histidine + NADH + H+ (R01163, EC 1.1.1.23). Catalysed by histidinol dehydrogenase: DA70_18235.

Reaction sequence 8:
1. L-Aspartate <=> 4-Phospho-L-aspartate. ATP + L-Aspartate <=> ADP + 4-Phospho-L-aspartate (R00480, EC 2.7.2.4). Catalysed by aspartate kinase: DA70_06600.
2. 4-Phospho-L-aspartate <=> L-Aspartate 4-semialdehyde. L-Aspartate 4-semialdehyde + Orthophosphate + NADP+ <=> 4-Phospho-L-aspartate + NADPH + H+ (R02291, EC 1.2.1.11). Catalysed by aspartate-semialdehyde dehydrogenase: DA70_06750.
3. L-Aspartate 4-semialdehyde <=> (2S,4S)-4-Hydroxy-2,3,4,5-tetrahydrodipicolinate. L-Aspartate 4-semialdehyde + Pyruvate <=> (2S,4S)-4-Hydroxy-2,3,4,5-tetrahydrodipicolinate + H2O (R10147, EC 4.3.3.7). Catalysed by 4-hydroxy-tetrahydrodipicolinate synthase: DA70_03380, DA70_03590, DA70_07095, DA70_09880, DA70_10675.
4. (2S,4S)-4-Hydroxy-2,3,4,5-tetrahydrodipicolinate <=> 2,3,4,5-Tetrahydrodipicolinate. 2,3,4,5-Tetrahydrodipicolinate + NAD+ + H2O <=> (2S,4S)-4-Hydroxy-2,3,4,5-tetrahydrodipicolinate + NADH + H+ (R04198, EC 1.17.1.8). Catalysed by 4-hydroxy-tetrahydrodipicolinate reductase: DA70_19400. Alternatively: 2,3,4,5-Tetrahydrodipicolinate + NADP+ + H2O <=> (2S,4S)-4-Hydroxy-2,3,4,5-tetrahydrodipicolinate + NADPH + H+ (R04199, EC 1.17.1.8). Catalysed by 4-hydroxy-tetrahydrodipicolinate reductase: DA70_19400.
5. 2,3,4,5-Tetrahydrodipicolinate <=> N-Succinyl-2-L-amino-6-oxoheptanedioate. Succinyl-CoA + 2,3,4,5-Tetrahydrodipicolinate + H2O <=> CoA + N-Succinyl-2-L-amino-6-oxoheptanedioate (R04365, EC 2.3.1.117). Catalysed by 2,3,4,5-tetrahydropyridine-2,6-dicarboxylate N-succinyltransferase: DA70_05345.
6. N-Succinyl-2-L-amino-6-oxoheptanedioate <=> N-Succinyl-LL-2,6-diaminoheptanedioate. N-Succinyl-LL-2,6-diaminoheptanedioate + 2-Oxoglutarate <=> N-Succinyl-2-L-amino-6-oxoheptanedioate + L-Glutamate (R04475, EC 2.6.1.17). Catalysed by acetylornithine/N-succinyldiaminopimelate aminotransferase: argD (DA70_21530); N-succinyldiaminopimelate aminotransferase: DA70_05340.
7. N-Succinyl-LL-2,6-diaminoheptanedioate <=> LL-2,6-Diaminoheptanedioate. N-Succinyl-LL-2,6-diaminoheptanedioate + H2O <=> Succinate + LL-2,6-Diaminoheptanedioate (R02734, EC 3.5.1.18). Catalysed by succinyl-diaminopimelate desuccinylase: DA70_05355.
8. LL-2,6-Diaminoheptanedioate <=> meso-2,6-Diaminoheptanedioate (R02735, EC 5.1.1.7). Catalysed by diaminopimelate epimerase: DA70_15265.
9. meso-2,6-Diaminoheptanedioate <=> L-Lysine. meso-2,6-Diaminoheptanedioate <=> L-Lysine + CO2 (R00451, EC 4.1.1.20). Catalysed by diaminopimelate decarboxylase: DA70_18045.

Reaction sequence 9:
1. Cob(II)yrinate a,c diamide <=> Adenosyl cobyrinate a,c diamide. 2 ATP + 2 Cob(II)yrinate a,c diamide + [Reduced NADPH---hemoprotein reductase] <=> 2 Triphosphate + 2 Adenosyl cobyrinate a,c diamide + [Oxidized NADPH---hemoprotein reductase] (R12184, EC 2.5.1.17). Catalysed by cob(I)alamin adenosyltransferase: DA70_20980; cob(I)alamin adenosyltransferase: DA70_10090.
2. Adenosyl cobyrinate a,c diamide <=> Adenosyl cobyrinate hexaamide. Adenosyl cobyrinate a,c diamide + 4 L-Glutamine + 4 ATP + 4 H2O <=> Adenosyl cobyrinate hexaamide + 4 L-Glutamate + 4 Orthophosphate + 4 ADP (R05225, EC 6.3.5.10). Catalysed by adenosylcobyric acid synthase: DA70_10040.
3. Adenosyl cobyrinate hexaamide <=> Adenosyl cobinamide. ATP + Adenosyl cobyrinate hexaamide + (R)-1-Aminopropan-2-ol <=> ADP + Orthophosphate + Adenosyl cobinamide (R07302, EC 6.3.1.10). Catalysed by cobalamin biosynthesis protein CobC: DA70_10055; adenosylcobinamide-phosphate synthase: DA70_07680, DA70_10050.
4. Adenosyl cobinamide <=> Adenosyl cobinamide phosphate. Adenosyl cobinamide + ATP <=> Adenosyl cobinamide phosphate + ADP (R05221, EC 2.7.1.156). Catalysed by adenosylcobinamide kinase / adenosylcobinamide-phosphate guanylyltransferase: DA70_10045. Alternatively: Adenosyl cobinamide + GTP <=> Adenosyl cobinamide phosphate + GDP (R06558, EC 2.7.1.156). Catalysed by adenosylcobinamide kinase / adenosylcobinamide-phosphate guanylyltransferase: DA70_10045.
  Alternative to steps 3-4: Adenosyl cobyrinate hexaamide <=> Adenosyl cobinamide phosphate. Adenosyl cobyrinate hexaamide + D-1-Aminopropan-2-ol O-phosphate + ATP <=> Adenosyl cobinamide phosphate + ADP + Orthophosphate (R06529, EC 6.3.1.10). Catalysed by cobalamin biosynthesis protein CobC: DA70_10055; adenosylcobinamide-phosphate synthase: DA70_07680, DA70_10050.
5. Adenosyl cobinamide phosphate <=> Adenosine-GDP-cobinamide. Adenosyl cobinamide phosphate + GTP <=> Adenosine-GDP-cobinamide + Diphosphate (R05222, EC 2.7.7.62). Catalysed by adenosylcobinamide kinase / adenosylcobinamide-phosphate guanylyltransferase: DA70_10045.
6. New starting compound: Dimethylbenzimidazole <=> N1-(5-Phospho-alpha-D-ribosyl)-5,6-dimethylbenzimidazole. Nicotinate D-ribonucleotide + Dimethylbenzimidazole <=> Nicotinate + N1-(5-Phospho-alpha-D-ribosyl)-5,6-dimethylbenzimidazole + H+ (R04148, EC 2.4.2.21). Catalysed by nicotinate-nucleotide--dimethylbenzimidazole phosphoribosyltransferase: DA70_10085.
7. N1-(5-Phospho-alpha-D-ribosyl)-5,6-dimethylbenzimidazole <=> alpha-Ribazole. N1-(5-Phospho-alpha-D-ribosyl)-5,6-dimethylbenzimidazole + H2O <=> alpha-Ribazole + Orthophosphate (R04594, EC 3.1.3.73). Catalysed by alpha-ribazole phosphatase: DA70_10075.
8. Adenosine-GDP-cobinamide + alpha-Ribazole <=> Cobamide coenzyme. Cobamide coenzyme + GMP <=> Adenosine-GDP-cobinamide + alpha-Ribazole (R05223, EC 2.7.8.26). Catalysed by adenosylcobinamide-GDP ribazoletransferase: DA70_10080.

Reaction sequence 10:
1. Oxaloacetate <=> Phosphoenolpyruvate. GTP + Oxaloacetate <=> GDP + Phosphoenolpyruvate + CO2 (R00431, EC 4.1.1.32). Catalysed by phosphoenolpyruvate carboxykinase (GTP): DA70_15670. Alternatively: ITP + Oxaloacetate <=> IDP + Phosphoenolpyruvate + CO2 (R00726, EC 4.1.1.32). Catalysed by phosphoenolpyruvate carboxykinase (GTP): DA70_15670.
2. Phosphoenolpyruvate <=> 2-Phospho-D-glycerate. 2-Phospho-D-glycerate <=> Phosphoenolpyruvate + H2O (R00658, EC 4.2.1.11). Catalysed by enolase 1/2/3: eno (DA70_07155).
3. 2-Phospho-D-glycerate <=> 3-Phospho-D-glycerate (R01518, EC 5.4.2.11). Catalysed by 2,3-bisphosphoglycerate-dependent phosphoglycerate mutase: gpmA (DA70_13905); 2,3-bisphosphoglycerate-dependent phosphoglycerate mutase: DA70_12220.
4. 3-Phospho-D-glycerate <=> 3-Phospho-D-glyceroyl phosphate. ATP + 3-Phospho-D-glycerate <=> ADP + 3-Phospho-D-glyceroyl phosphate (R01512, EC 2.7.2.3). Catalysed by phosphoglycerate kinase: DA70_23025.
5. 3-Phospho-D-glyceroyl phosphate <=> D-Glyceraldehyde 3-phosphate. D-Glyceraldehyde 3-phosphate + Orthophosphate + NAD+ <=> 3-Phospho-D-glyceroyl phosphate + NADH + H+ (R01061, EC 1.2.1.12). Catalysed by glyceraldehyde 3-phosphate dehydrogenase (phosphorylating): gapA (DA70_19380).
6. D-Glyceraldehyde 3-phosphate <=> Glycerone phosphate (R01015, EC 5.3.1.1). Catalysed by triosephosphate isomerase (TIM): DA70_07040.
7. Glycerone phosphate + D-Glyceraldehyde 3-phosphate <=> D-Fructose 1,6-bisphosphate. D-Fructose 1,6-bisphosphate <=> Glycerone phosphate + D-Glyceraldehyde 3-phosphate (R01068, EC 4.1.2.13). Catalysed by fructose-bisphosphate aldolase, class II: DA70_23035.
8. D-Fructose 1,6-bisphosphate <=> D-Fructose 6-phosphate. D-Fructose 1,6-bisphosphate + H2O <=> D-Fructose 6-phosphate + Orthophosphate (R00762, EC 3.1.3.11). Catalysed by fructose-1,6-bisphosphatase I: DA70_24075.

Reaction sequence 11:
1. Chorismate <=> 4-Hydroxybenzoate. 4-Hydroxybenzoate + Pyruvate <=> Chorismate (R01302, EC 4.1.3.40). Catalysed by chorismate lyase: DA70_07430.
2. 4-Hydroxybenzoate + all-trans-Polyprenyl diphosphate <=> 4-Hydroxy-3-polyprenylbenzoate. all-trans-Polyprenyl diphosphate + 4-Hydroxybenzoate <=> 4-Hydroxy-3-polyprenylbenzoate + Diphosphate (R05000, EC 2.5.1.39). Catalysed by 4-hydroxybenzoate polyprenyltransferase: DA70_20930.
3. 4-Hydroxy-3-polyprenylbenzoate <=> 2-Polyprenylphenol. 2-Polyprenylphenol + CO2 <=> 4-Hydroxy-3-polyprenylbenzoate (R04985, EC 4.1.1.98). Catalysed by 4-hydroxy-3-polyprenylbenzoate decarboxylase: DA70_10805; flavin prenyltransferase: DA70_18645.
4. 2-Polyprenylphenol <=> 2-Polyprenyl-6-hydroxyphenol. 2-Polyprenylphenol + NADPH + H+ + Oxygen <=> 2-Polyprenyl-6-hydroxyphenol + NADP+ + H2O (R08768, EC 1.14.13.240). Catalysed by 2-polyprenylphenol 6-hydroxylase: DA70_18725.
5. 2-Polyprenyl-6-hydroxyphenol <=> 2-Polyprenyl-6-methoxyphenol. 2-Polyprenyl-6-hydroxyphenol + S-Adenosyl-L-methionine <=> 2-Polyprenyl-6-methoxyphenol + S-Adenosyl-L-homocysteine (R08769, EC 2.1.1.222). Catalysed by 2-polyprenyl-6-hydroxyphenyl methylase / 3-demethylubiquinone-9 3-methyltransferase: DA70_07750.
6. 2-Polyprenyl-6-methoxyphenol <=> 2-Methoxy-6-all-trans-polyprenyl-1,4-benzoquinol. 2-Polyprenyl-6-methoxyphenol + Oxygen <=> 2-Methoxy-6-all-trans-polyprenyl-1,4-benzoquinol + H2O (R12658, EC 1.14.13.-). Catalysed by 2-octaprenyl-6-methoxyphenol hydroxylase: DA70_19470.
7. 2-Methoxy-6-all-trans-polyprenyl-1,4-benzoquinol <=> 5-Methoxy-2-methyl-3-(all-trans-polyprenyl)benzene-1,4-diol. S-Adenosyl-L-methionine + 2-Methoxy-6-all-trans-polyprenyl-1,4-benzoquinol <=> S-Adenosyl-L-homocysteine + 5-Methoxy-2-methyl-3-(all-trans-polyprenyl)benzene-1,4-diol (R09737, EC 2.1.1.201). Catalysed by demethylmenaquinone methyltransferase / 2-methoxy-6-polyprenyl-1,4-benzoquinol methylase: DA70_12415.
8. 5-Methoxy-2-methyl-3-(all-trans-polyprenyl)benzene-1,4-diol <=> 3-Demethylubiquinol. 5-Methoxy-2-methyl-3-(all-trans-polyprenyl)benzene-1,4-diol + Reduced acceptor + Oxygen <=> 3-Demethylubiquinol + Acceptor + H2O (R12067, EC 1.14.99.60). Catalysed by 3-demethoxyubiquinol 3-hydroxylase: DA70_18945.
9. 3-Demethylubiquinol <=> Ubiquinol. S-Adenosyl-L-methionine + 3-Demethylubiquinol <=> S-Adenosyl-L-homocysteine + Ubiquinol (R12657, EC 2.1.1.64). Catalysed by 2-polyprenyl-6-hydroxyphenyl methylase / 3-demethylubiquinone-9 3-methyltransferase: DA70_07750.

Reaction sequence 12:
1. Oxaloacetate + Propanoyl-CoA <=> 2-Methylcitrate. 2-Methylcitrate + CoA <=> Propanoyl-CoA + Oxaloacetate + H2O (R00931, EC 2.3.3.5). Catalysed by 2-methylcitrate synthase: DA70_01065.
2. 2-Methylcitrate <=> 2-Methyl-trans-aconitate. 2-Methylcitrate <=> 2-Methyl-trans-aconitate + H2O (R11263, EC 4.2.1.117). Catalysed by 2-methylcitrate dehydratase (2-methyl-trans-aconitate forming): DA70_01070.
3. 2-Methyl-trans-aconitate <=> (Z)-But-2-ene-1,2,3-tricarboxylate (R11264, EC 5.3.3.-). Catalysed by 2-methylaconitate isomerase: DA70_01075.
  Alternative to steps 2-3: 2-Methylcitrate <=> (Z)-But-2-ene-1,2,3-tricarboxylate. 2-Methylcitrate <=> (Z)-But-2-ene-1,2,3-tricarboxylate + H2O (R04424, EC 4.2.1.79). Catalysed by 2-methylcitrate dehydratase: prpD (DA70_01080).
4. (Z)-But-2-ene-1,2,3-tricarboxylate <=> (2S,3R)-3-Hydroxybutane-1,2,3-tricarboxylate. (2S,3R)-3-Hydroxybutane-1,2,3-tricarboxylate <=> (Z)-But-2-ene-1,2,3-tricarboxylate + H2O (R04425, EC 4.2.1.99). Catalysed by aconitate hydratase 2 / 2-methylisocitrate dehydratase: DA70_01410; aconitate hydratase A / 2-methylisocitrate dehydratase: acnA.
5. (2S,3R)-3-Hydroxybutane-1,2,3-tricarboxylate <=> Succinate. (2S,3R)-3-Hydroxybutane-1,2,3-tricarboxylate <=> Pyruvate + Succinate (R00409, EC 4.1.3.30). Catalysed by isocitrate/methylisocitrate lyase: DA70_05445; methylisocitrate lyase: prpB (DA70_01060).
6. Succinate <=> Fumarate. Reaction R02164 (DA70_06790, sdhB, DA70_06800, DA70_06795), as in step 8 of reaction sequence 3.
7. Fumarate <=> (S)-Malate. Reaction R01082 (DA70_11870, DA70_16490), as in step 9 of reaction sequence 3.
8. (S)-Malate <=> Oxaloacetate. Reaction R00342 (DA70_06810), as in step 10 of reaction sequence 3.

Reaction sequence 13:
1. ADP <=> dADP. dADP + Thioredoxin disulfide + H2O <=> Thioredoxin + ADP (R02017, EC 1.17.4.1). Catalysed by ribonucleoside-diphosphate reductase alpha chain: DA70_04225, DA70_19200; ribonucleoside-diphosphate reductase beta chain: DA70_19210.
2. dADP <=> dATP. ATP + dADP <=> ADP + dATP (R01137, EC 2.7.4.6). Catalysed by nucleoside-diphosphate kinase: DA70_06395.
3. New starting compound: GDP <=> dGDP. dGDP + Thioredoxin disulfide + H2O <=> GDP + Thioredoxin (R02019, EC 1.17.4.1). Catalysed by ribonucleoside-diphosphate reductase alpha chain: DA70_04225, DA70_19200; ribonucleoside-diphosphate reductase beta chain: DA70_19210.
4. dGDP <=> dGTP. ATP + dGDP <=> ADP + dGTP (R01857, EC 2.7.4.6). Catalysed by nucleoside-diphosphate kinase: DA70_06395.
5. New starting compound: CDP <=> dCDP. dCDP + Thioredoxin disulfide + H2O <=> Thioredoxin + CDP (R02024, EC 1.17.4.1). Catalysed by ribonucleoside-diphosphate reductase alpha chain: DA70_04225, DA70_19200; ribonucleoside-diphosphate reductase beta chain: DA70_19210.
6. dCDP <=> dCTP. ATP + dCDP <=> ADP + dCTP (R02326, EC 2.7.4.6). Catalysed by nucleoside-diphosphate kinase: DA70_06395.
7. New starting compound: UDP <=> dUDP. dUDP + Thioredoxin disulfide + H2O <=> Thioredoxin + UDP (R02018, EC 1.17.4.1). Catalysed by ribonucleoside-diphosphate reductase alpha chain: DA70_04225, DA70_19200; ribonucleoside-diphosphate reductase beta chain: DA70_19210.
8. dUDP <=> dUTP. ATP + dUDP <=> ADP + dUTP (R02331, EC 2.7.4.6). Catalysed by nucleoside-diphosphate kinase: DA70_06395.

Reaction sequence 14:
1. GTP <=> Formamidopyrimidine nucleoside triphosphate. Reaction R00428 (DA70_00885, DA70_01150, DA70_00715), as in step 1 of reaction sequence 4.
2. Formamidopyrimidine nucleoside triphosphate <=> 2,5-Diaminopyrimidine nucleoside triphosphate. Reaction R05046 (DA70_00885, DA70_01150, DA70_00715), as in step 2 of reaction sequence 4.
3. 2,5-Diaminopyrimidine nucleoside triphosphate <=> 2,5-Diamino-6-(5'-triphosphoryl-3',4'-trihydroxy-2'-oxopentyl)-amino-4-oxopyrimidine. Reaction R05048 (DA70_00885, DA70_01150, DA70_00715), as in step 3 of reaction sequence 4.
4. 2,5-Diamino-6-(5'-triphosphoryl-3',4'-trihydroxy-2'-oxopentyl)-amino-4-oxopyrimidine <=> 7,8-Dihydroneopterin 3'-triphosphate. Reaction R04639 (DA70_00885, DA70_01150, DA70_00715), as in step 4 of reaction sequence 4.
5. 7,8-Dihydroneopterin 3'-triphosphate <=> 6-Carboxy-5,6,7,8-tetrahydropterin. 7,8-Dihydroneopterin 3'-triphosphate + H2O <=> 6-Carboxy-5,6,7,8-tetrahydropterin + Acetaldehyde + Triphosphate (R09959, EC 4.1.2.50). Catalysed by 6-pyruvoyltetrahydropterin/6-carboxytetrahydropterin synthase: DA70_15560.
6. 6-Carboxy-5,6,7,8-tetrahydropterin <=> 7-Carboxy-7-carbaguanine. 6-Carboxy-5,6,7,8-tetrahydropterin <=> 7-Carboxy-7-carbaguanine + Ammonia (R10002, EC 4.3.99.3). Catalysed by 7-carboxy-7-deazaguanine synthase: DA70_15565.
7. 7-Carboxy-7-carbaguanine <=> 7-Cyano-7-carbaguanine. 2 ATP + Ammonia + 7-Carboxy-7-carbaguanine <=> 2 AMP + 2 Diphosphate + 7-Cyano-7-carbaguanine (R09978, EC 6.3.4.20). Catalysed by 7-cyano-7-deazaguanine synthase: DA70_15570.
8. 7-Cyano-7-carbaguanine <=> 7-Aminomethyl-7-carbaguanine. 7-Aminomethyl-7-carbaguanine + 2 NADP+ <=> 7-Cyano-7-carbaguanine + 2 NADPH + 2 H+ (R07605, EC 1.7.1.13). Catalysed by 7-cyano-7-deazaguanine reductase: DA70_12470.

Reaction sequence 15:
1. L-Aspartate <=> Iminoaspartate. L-Aspartate + Oxygen <=> Iminoaspartate + Hydrogen peroxide (R00481, EC 1.4.3.16). Catalysed by L-aspartate oxidase: DA70_21465. Alternatively: L-Aspartate + NAD+ <=> Iminoaspartate + NADH + H+ (R07410, EC 1.4.1.21). Catalysed by aspartate dehydrogenase: DA70_10545. Alternatively: L-Aspartate + NADP+ <=> Iminoaspartate + NADPH + H+ (R07407, EC 1.4.1.21). Catalysed by aspartate dehydrogenase: DA70_10545.
2. Iminoaspartate <=> Quinolinate. Quinolinate + 2 H2O + Orthophosphate <=> Iminoaspartate + Glycerone phosphate (R04292, EC 2.5.1.72). Catalysed by quinolinate synthase: DA70_21455.
3. Quinolinate <=> Nicotinate D-ribonucleotide. Nicotinate D-ribonucleotide + Diphosphate + CO2 <=> Quinolinate + 5-Phospho-alpha-D-ribose 1-diphosphate (R03348, EC 2.4.2.19). Catalysed by nicotinate-nucleotide pyrophosphorylase (carboxylating): DA70_21460.
4. Nicotinate D-ribonucleotide <=> Deamino-NAD+. ATP + Nicotinate D-ribonucleotide <=> Diphosphate + Deamino-NAD+ (R03005, EC 2.7.7.18). Catalysed by nicotinate-nucleotide adenylyltransferase: DA70_21875.
5. Deamino-NAD+ <=> NAD+. ATP + Deamino-NAD+ + L-Glutamine + H2O <=> AMP + Diphosphate + NAD+ + L-Glutamate (R00257, EC 6.3.5.1). Catalysed by NAD+ synthase (glutamine-hydrolysing): nadE (DA70_09855).

Reaction sequence 16 (genes listed for only part of it):
1. trans-Cinnamate <=> cis-3-(3-Carboxyethenyl)-3,5-cyclohexadiene-1,2-diol. trans-Cinnamate + Oxygen + NADH + H+ <=> cis-3-(3-Carboxyethenyl)-3,5-cyclohexadiene-1,2-diol + NAD+ (R06783, EC 1.14.12.19). Catalysed by 3-phenylpropionate/trans-cinnamate dioxygenase ferredoxin reductase component: DA70_03300; 3-phenylpropionate/trans-cinnamate dioxygenase ferredoxin component: DA70_22080.
2. cis-3-(3-Carboxyethenyl)-3,5-cyclohexadiene-1,2-diol <=> trans-2,3-Dihydroxycinnamate. Reaction R06785. No gene is listed for this step.
3. From the substrate of step 1: trans-Cinnamate <=> trans-3-Hydroxycinnamate. Reaction R06781. No gene is listed for this step.
4. trans-3-Hydroxycinnamate <=> trans-2,3-Dihydroxycinnamate. trans-3-Hydroxycinnamate + Oxygen + NADH + H+ <=> trans-2,3-Dihydroxycinnamate + H2O + NAD+ (R06787, EC 1.14.13.127). Catalysed by 3-(3-hydroxy-phenyl)propionate hydroxylase: DA70_11715, DA70_12890, DA70_14580, DA70_22915.
5. trans-2,3-Dihydroxycinnamate <=> 2-Hydroxy-6-ketononatrienedioate. trans-2,3-Dihydroxycinnamate + Oxygen <=> 2-Hydroxy-6-ketononatrienedioate (R06788, EC 1.13.11.16). Catalysed by 2,3-dihydroxyphenylpropionate 1,2-dioxygenase: mhpB (DA70_11720).
6. 2-Hydroxy-6-ketononatrienedioate <=> 2-Hydroxy-2,4-pentadienoate. 2-Hydroxy-6-ketononatrienedioate + H2O <=> 2-Hydroxy-2,4-pentadienoate + Fumarate (R06789, EC 3.7.1.14). Catalysed by 2-hydroxy-6-oxonona-2,4-dienedioate hydrolase: DA70_11735.
7. 2-Hydroxy-2,4-pentadienoate <=> 4-Hydroxy-2-oxopentanoate. 2-Hydroxy-2,4-pentadienoate + H2O <=> 4-Hydroxy-2-oxopentanoate (R02601, EC 4.2.1.80). Catalysed by 2-keto-4-pentenoate hydratase: DA70_08385, DA70_10730, DA70_11725.
8. 4-Hydroxy-2-oxopentanoate <=> Acetaldehyde. Acetaldehyde + Pyruvate <=> 4-Hydroxy-2-oxopentanoate (R00750, EC 4.1.3.39). Catalysed by 4-hydroxy 2-oxovalerate aldolase: DA70_08960, DA70_22370.
9. Acetaldehyde <=> Acetyl-CoA. Acetaldehyde + CoA + NAD+ <=> Acetyl-CoA + NADH + H+ (R00228, EC 1.2.1.10). Catalysed by acetaldehyde dehydrogenase: DA70_08965, DA70_24485.

Reaction sequence 17:
1. D-Fructose 6-phosphate <=> D-Glucosamine 6-phosphate. L-Glutamine + D-Fructose 6-phosphate <=> L-Glutamate + D-Glucosamine 6-phosphate (R00768, EC 2.6.1.16). Catalysed by glutamine---fructose-6-phosphate transaminase (isomerizing): DA70_08055, DA70_14775, DA70_18500.
2. D-Glucosamine 6-phosphate <=> alpha-D-Glucosamine 1-phosphate. alpha-D-Glucosamine 1-phosphate <=> D-Glucosamine 6-phosphate (R02060, EC 5.4.2.10). Catalysed by phosphoglucosamine mutase: glmM (DA70_00150).
3. alpha-D-Glucosamine 1-phosphate <=> N-Acetyl-alpha-D-glucosamine 1-phosphate. Acetyl-CoA + alpha-D-Glucosamine 1-phosphate <=> CoA + N-Acetyl-alpha-D-glucosamine 1-phosphate (R05332, EC 2.3.1.157). Catalysed by bifunctional UDP-N-acetylglucosamine pyrophosphorylase / glucosamine-1-phosphate N-acetyltransferase: glmU (DA70_14780).
4. N-Acetyl-alpha-D-glucosamine 1-phosphate <=> UDP-N-acetyl-alpha-D-glucosamine. UTP + N-Acetyl-alpha-D-glucosamine 1-phosphate <=> Diphosphate + UDP-N-acetyl-alpha-D-glucosamine (R00416, EC 2.7.7.23). Catalysed by bifunctional UDP-N-acetylglucosamine pyrophosphorylase / glucosamine-1-phosphate N-acetyltransferase: glmU.
5. UDP-N-acetyl-alpha-D-glucosamine <=> UDP-N-acetyl-3-(1-carboxyvinyl)-D-glucosamine. Phosphoenolpyruvate + UDP-N-acetyl-alpha-D-glucosamine <=> UDP-N-acetyl-3-(1-carboxyvinyl)-D-glucosamine + Orthophosphate (R00660, EC 2.5.1.7). Catalysed by UDP-N-acetylglucosamine 1-carboxyvinyltransferase: DA70_18225, DA70_20250.
6. UDP-N-acetyl-3-(1-carboxyvinyl)-D-glucosamine <=> UDP-N-acetylmuramate. UDP-N-acetylmuramate + NAD+ <=> UDP-N-acetyl-3-(1-carboxyvinyl)-D-glucosamine + NADH + H+ (R03191, EC 1.3.1.98). Catalysed by UDP-N-acetylmuramate dehydrogenase: DA70_21225. Alternatively: UDP-N-acetylmuramate + NADP+ <=> UDP-N-acetyl-3-(1-carboxyvinyl)-D-glucosamine + NADPH + H+ (R03192, EC 1.3.1.98). Catalysed by UDP-N-acetylmuramate dehydrogenase: DA70_21225.

Reaction sequence 18:
1. Chorismate <=> Anthranilate. Chorismate + Ammonia <=> Anthranilate + Pyruvate + H2O (R00985, EC 4.1.3.27). Catalysed by anthranilate synthase component I: DA70_18815; anthranilate synthase component II: DA70_18775. Alternatively: Chorismate + L-Glutamine <=> Anthranilate + Pyruvate + L-Glutamate (R00986, EC 4.1.3.27). Catalysed by anthranilate synthase component I: DA70_18815; anthranilate synthase component II: DA70_18775.
2. Anthranilate <=> N-(5-Phospho-D-ribosyl)anthranilate. N-(5-Phospho-D-ribosyl)anthranilate + Diphosphate <=> Anthranilate + 5-Phospho-alpha-D-ribose 1-diphosphate (R01073, EC 2.4.2.18). Catalysed by anthranilate phosphoribosyltransferase: trpD (DA70_18770).
3. N-(5-Phospho-D-ribosyl)anthranilate <=> 1-(2-Carboxyphenylamino)-1-deoxy-D-ribulose 5-phosphate (R03509, EC 5.3.1.24). Catalysed by phosphoribosylanthranilate isomerase: DA70_06735.
4. 1-(2-Carboxyphenylamino)-1-deoxy-D-ribulose 5-phosphate <=> Indoleglycerol phosphate. 1-(2-Carboxyphenylamino)-1-deoxy-D-ribulose 5-phosphate <=> Indoleglycerol phosphate + CO2 + H2O (R03508, EC 4.1.1.48). Catalysed by indole-3-glycerol phosphate synthase: trpC (DA70_18765).
5. Indoleglycerol phosphate <=> L-Tryptophan. L-Serine + Indoleglycerol phosphate <=> L-Tryptophan + D-Glyceraldehyde 3-phosphate + H2O (R02722, EC 4.2.1.20). Catalysed by tryptophan synthase alpha chain: DA70_06720; tryptophan synthase beta chain: DA70_06730.

Reaction sequence 19:
1. L-Glutamate <=> N-Acetyl-L-glutamate. Acetyl-CoA + L-Glutamate <=> CoA + N-Acetyl-L-glutamate (R00259, EC 2.3.1.1). Catalysed by amino-acid N-acetyltransferase: DA70_08785; glutamate N-acetyltransferase / amino-acid N-acetyltransferase: argJ (DA70_19040); amino-acid N-acetyltransferase: DA70_05800.
2. N-Acetyl-L-glutamate <=> N-Acetyl-L-glutamate 5-phosphate. ATP + N-Acetyl-L-glutamate <=> ADP + N-Acetyl-L-glutamate 5-phosphate (R02649, EC 2.7.2.8). Catalysed by acetylglutamate kinase: DA70_15185.
3. N-Acetyl-L-glutamate 5-phosphate <=> N-Acetyl-L-glutamate 5-semialdehyde. N-Acetyl-L-glutamate 5-semialdehyde + Orthophosphate + NADP+ <=> N-Acetyl-L-glutamate 5-phosphate + NADPH + H+ (R03443, EC 1.2.1.38). Catalysed by N-acetyl-gamma-glutamyl-phosphate reductase: DA70_12265, DA70_12585.
4. N-Acetyl-L-glutamate 5-semialdehyde <=> N-Acetylornithine. N-Acetylornithine + 2-Oxoglutarate <=> N-Acetyl-L-glutamate 5-semialdehyde + L-Glutamate (R02283, EC 2.6.1.11). Catalysed by acetylornithine/N-succinyldiaminopimelate aminotransferase: argD.
5. N-Acetylornithine <=> L-Ornithine. N-Acetylornithine + H2O <=> Acetate + L-Ornithine (R00669, EC 3.5.1.16). Catalysed by acetylornithine deacetylase: DA70_01415, DA70_02535. Alternatively: N-Acetylornithine + L-Glutamate <=> L-Ornithine + N-Acetyl-L-glutamate (R02282, EC 2.3.1.35). Catalysed by glutamate N-acetyltransferase / amino-acid N-acetyltransferase: argJ.

Reaction sequence 20:
1. Acetyl-CoA + Oxaloacetate <=> Citrate. Reaction R00351 (DA70_04495, gltA, DA70_09265, DA70_01065), as in step 1 of reaction sequence 3.
2. Citrate <=> cis-Aconitate. Reaction R01325 (DA70_01410, acnA), as in step 2 of reaction sequence 3.
3. cis-Aconitate <=> Isocitrate. Reaction R01900 (DA70_01410, acnA), as in step 2 of reaction sequence 3.
4. Isocitrate <=> Glyoxylate. Isocitrate <=> Succinate + Glyoxylate (R00479, EC 4.1.3.1). Catalysed by isocitrate/methylisocitrate lyase: DA70_05445.
5. Acetyl-CoA + Glyoxylate <=> (S)-Malate. (S)-Malate + CoA <=> Acetyl-CoA + H2O + Glyoxylate (R00472, EC 2.3.3.9). Catalysed by malate synthase: DA70_05425, DA70_15935.
6. (S)-Malate <=> Oxaloacetate. Reaction R00342 (DA70_06810), as in step 10 of reaction sequence 3.

Reaction sequence 21:
1. L-Aspartate <=> 4-Phospho-L-aspartate. Reaction R00480 (DA70_06600), as in step 1 of reaction sequence 8.
2. 4-Phospho-L-aspartate <=> L-Aspartate 4-semialdehyde. Reaction R02291 (DA70_06750), as in step 2 of reaction sequence 8.
3. L-Aspartate 4-semialdehyde <=> L-Homoserine. L-Homoserine + NAD+ <=> L-Aspartate 4-semialdehyde + NADH + H+ (R01773, EC 1.1.1.3). Catalysed by homoserine dehydrogenase: DA70_05515. Alternatively: L-Homoserine + NADP+ <=> L-Aspartate 4-semialdehyde + NADPH + H+ (R01775, EC 1.1.1.3). Catalysed by homoserine dehydrogenase: DA70_05515.
4. L-Homoserine <=> O-Phospho-L-homoserine. ATP + L-Homoserine <=> ADP + O-Phospho-L-homoserine (R01771, EC 2.7.1.39). Catalysed by homoserine kinase type II: DA70_00645.
5. O-Phospho-L-homoserine <=> L-Threonine. O-Phospho-L-homoserine + H2O <=> L-Threonine + Orthophosphate (R01466, EC 4.2.3.1). Catalysed by threonine synthase: DA70_05510, DA70_13835.

Reaction sequence 22:
1. Xanthine <=> Urate. Xanthine + NAD+ + H2O <=> Urate + NADH + H+ (R02103, EC 1.17.1.4). Catalysed by xanthine dehydrogenase small subunit: DA70_24165; xanthine dehydrogenase large subunit: DA70_24160.
2. Urate <=> 5-Hydroxyisourate. Urate + NADH + H+ + Oxygen <=> 5-Hydroxyisourate + NAD+ + H2O (R09514, EC 1.14.13.113). Catalysed by FAD-dependent urate hydroxylase: DA70_22775.
3. 5-Hydroxyisourate <=> 5-Hydroxy-2-oxo-4-ureido-2,5-dihydro-1H-imidazole-5-carboxylate. 5-Hydroxyisourate + H2O <=> 5-Hydroxy-2-oxo-4-ureido-2,5-dihydro-1H-imidazole-5-carboxylate (R06601, EC 3.5.2.17). Catalysed by 5-hydroxyisourate hydrolase: DA70_05060.
4. 5-Hydroxy-2-oxo-4-ureido-2,5-dihydro-1H-imidazole-5-carboxylate <=> (S)-Allantoin. 5-Hydroxy-2-oxo-4-ureido-2,5-dihydro-1H-imidazole-5-carboxylate <=> (S)-Allantoin + CO2 (R06604, EC 4.1.1.97). Catalysed by 2-oxo-4-hydroxy-4-carboxy-5-ureidoimidazoline decarboxylase: DA70_05105.
5. (S)-Allantoin <=> Allantoate. (S)-Allantoin + H2O <=> Allantoate (R02425, EC 3.5.2.5). Catalysed by allantoinase: DA70_05110.
6. Allantoate <=> Urea. Allantoate + H2O <=> (S)-Ureidoglycolate + Urea (R02422, EC 3.5.3.4). Catalysed by allantoicase: DA70_00080, DA70_05100.

Reaction sequence 23:
1. UDP <=> dUDP. Reaction R02018 (DA70_04225, DA70_19200, DA70_19210), as in step 7 of reaction sequence 13.

The pathway described above: Metabolic pathways - Pandoraea pnomenusa RB38
KEGG pathway ppno01100
